One subsystem of Acinetobacter_baumannii_ATCC_17978_SEED_model (yw595/SEED), a genome-scale metabolic model of Acinetobacter baumannii ATCC 17978: 4 reactions and 15 genes.

reaction | equation | compartment | EC | gene rule | PMID
(S)-3-Hydroxybutanoyl-CoA:NAD+ oxidoreductase | NAD + (S)-3-Hydroxybutyryl-CoA <-> NADH + H+ + Acetoacetyl-CoA | cytosol | 1.1.1.35 | (peg.1309) or (peg.2950 and peg.2951) or (peg.314 and peg.315) | -
Butanoyl-CoA:(acceptor) 2,3-oxidoreductase | NADH + H+ + Crotonyl-CoA -> NAD + Butyryl-CoA | cytosol | 1.3.1.44 | (peg.1135) or (peg.131) or (peg.138) or (peg.2389) or (peg.2439 and peg.2440) or (peg.3123) or (peg.3158) | -
Butanoyl-CoA:acetate CoA-transferase | Acetate + Butyryl-CoA <-> Acetyl-CoA + Butyrate | cytosol | 2.8.3.8 | peg.1817 and peg.1818 | -
(S)-3-Hydroxybutanoyl-CoA 3-epimerase | (S)-3-Hydroxybutyryl-CoA <-> (R)-3-Hydroxybutanoyl-CoA | cytosol | 5.1.2.3 | (peg.2950 and peg.2951) or (peg.314 and peg.315) | -

Subsystem: Acetyl-CoA fermentation to Butyrate